One subsystem of acMicro-4 (celawson87/reverseEcology), a genome-scale metabolic model of an organism or community that the file does not name: 8 reactions and 5 genes.
The model file names no subsystems; reactions are grouped by the subsystem or pathway that their identifiers have in BiGG, VMH, KEGG or MetaCyc, so a group may be only a fragment of its pathway.

reaction | equation | compartment | EC | gene rule | PMID
5-amino-6-(5-phosphoribitylamino)uracil:NADP+ 1'-oxidoreductase | NADP + 5-Amino-6--5-phosphoribitylaminouracil <=> NADPH + H+ + 5-Amino-6--5-phosphoribosylaminouracil | cytosol | 1.1.1.193 | acMicro-4_CDS_1563 | -
GTP 7,8-8,9-dihydrolase (pyrophosphate-forming) | 3 H2O + GTP => PPi + Formate + H+ + 2,5-Diamino-6-(5'-phosphoribosylamino)-4-pyrimidineone | cytosol | 3.5.4.25 | acMicro-4_CDS_1561 | -
2,5-Diamino-6-hydroxy-4-(5-phosphoribosylamino)-pyrimidine | H2O + H+ + 2,5-Diamino-6-(5'-phosphoribosylamino)-4-pyrimidineone => NH3 + 5-Amino-6--5-phosphoribosylaminouracil | cytosol | 3.5.4.26 | acMicro-4_CDS_1563 and acMicro-4_CDS_1563 | -
3,4-Dihydroxy-2-butanone 4-phosphate synthase | D-Ribulose5-phosphate => Formate + H+ + 3-4-dihydroxy-2-butanone4-phosphate | cytosol | 4.1.99.12 | acMicro-4_CDS_1561 and acMicro-4_CDS_1561 | -
6,7-Dimethyl-8-(1-D-ribityl)lumazine:6,7-dimethyl-8-(1-D-ribityl) | 4--1-D-Ribitylamino-5-aminouracil + 3-4-dihydroxy-2-butanone4-phosphate <=> 2 H2O + Phosphate + H+ + 6-7-Dimethyl-8--1-D-ribityllumazine | cytosol | 2.5.1.78 | acMicro-4_CDS_1560 | -
6,7-Dimethyl-8-(1-D-ribityl)lumazine:6,7-dimethyl-8-(1-D-ribityl) | 2 6-7-Dimethyl-8--1-D-ribityllumazine => Riboflavin + 4--1-D-Ribitylamino-5-aminouracil | cytosol | 2.5.1.9 | acMicro-4_CDS_1562 | -
ATP:riboflavin 5'-phosphotransferase | ATP + Riboflavin <=> ADP + FMN | cytosol | 2.7.1.26 | acMicro-4_CDS_1269 and acMicro-4_CDS_1269 | -
ATP:FMN adenylyltransferase | ATP + FMN => PPi + FAD | cytosol | 2.7.7.2 | acMicro-4_CDS_1269 and acMicro-4_CDS_1269 | -

Subsystem: Riboflavin metabolism